One subsystem of Lactococcus lactis subsp. lactis Il1403 SEED model (ModelSEED/ProjectNotebooks), a genome-scale metabolic model of Lactococcus lactis subsp. lactis Il1403: 5 reactions and 6 genes.

reaction | equation | compartment | EC | gene rule | PMID
(R,R)-Butane-2,3-diol:NAD+ oxidoreductase | NAD + BDOH ⇌ NADH + H+ + ACTN | cytosol | 1.1.1.4 | peg.919 and peg.920 | -
Acetoin:NAD+ oxidoreductase | NAD + ACTN ⇌ NADH + H+ + DTYL | cytosol | 1.1.1.5 | peg.920 | -
2-Acetolactate pyruvate-lyase (carboxylating) | TPP + ALCTT ⇌ Pyruvate + 2-Hydroxyethyl-ThPP | cytosol | 2.2.1.6 | (peg.1218) or (peg.1259 and peg.1260) | -
pyruvate:thiamin diphosphate acetaldehydetransferase | Pyruvate + TPP + H+ → CO2 + 2-Hydroxyethyl-ThPP | cytosol | 1.2.4.1 | (peg.1218) or (peg.1259 and peg.1260) or (peg.1339) | -
(S,S)-Butane-2,3-diol:NAD+ oxidoreductase | NAD + (S,S)-2,3-Butanediol ⇌ NADH + H+ + (S)-Acetoin | cytosol | 1.1.1.76 | peg.919 | -

Subsystem: Acetoin, butanediol metabolism